3-chlorocatechol degradation II (ortho) in an organism or community that the file does not name
Subsystem of DP (cumbof/muODE), a genome-scale metabolic model of an organism or community that the file does not name. It holds 3 reactions and 1 gene.

- H+ + NADH + Maleylacetate → NAD + 3-Oxoadipate in the cytosol. 3-oxoadipate:NAD+ oxidoreductase (EC 1.3.1.32), encoded by DS996359_1_158.
- H+ + NADPH + Maleylacetate → NADP + 3-Oxoadipate in the cytosol. 3-oxoadipate:NADP+ oxidoreductase (EC 1.3.1.32), encoded by DS996359_1_158.
- H+ + NADH + 5-Methylmaleylacetate → NAD + 2-Methyl-3-oxoadipate in the cytosol. maleylacetate reductase (EC 1.3.1.32), encoded by DS996359_1_158.